One subsystem of TBepimetabat3207Balanced (celawson87/reverseEcology), a genome-scale metabolic model of an organism or community that the file does not name: 3 reactions and 1 gene.

1. L-Phenylalanine carboxy-lyase, EC 4.1.1.28, 4.1.1.53
   H+ + L-Phenylalanine -> Phenethylamine + CO2  (cytoplasm)
   Genes: kb|g.236056.CDS.844

2. L-Tyrosine carboxy-lyase, EC 4.1.1.25, 4.1.1.28
   H+ + L-Tyrosine -> CO2 + Tyramine  (cytoplasm)
   Genes: kb|g.236056.CDS.844

3. L-Tryptophan decarboxy-lyase, EC 4.1.1.28
   H+ + L-Tryptophan -> CO2 + Tryptamine  (cytoplasm)
   Genes: kb|g.236056.CDS.844

Subsystem: Auxin biosynthesis|Aromatic amino acid degradation